Vitamin B6 metabolism in Listeria monocytogenes serotype 7
Subsystem of Listeria_monocytogenes_serotype_7_SLCC_2482 (opencobra/cobratoolbox), a genome-scale metabolic model of Listeria monocytogenes serotype 7. It holds 4 reactions and 5 genes.

1. Erythrose 4-phosphate dehydrogenase, EC 1.2.1.72
   D-Erythrose 4-phosphate + Water + Nicotinamide adenine dinucleotide <=> 4-Phospho-D-erythronate + 2 proton + Nicotinamide adenine dinucleotide - reduced  (cytosol)
   Genes: 863767.5.peg.2469

2. Pyridoxine biosynthesis glutamine amidotransferase
   Glyceraldehyde 3-phosphate + L-glutamine + D-ribulose 5-phosphate(2-) => L-glutamate(1-) + 3 Water + proton + hydrogenphosphate + Pyridoxal 5-phosphate  (cytosol)
   Genes: 863767.5.peg.2165 or 863767.5.peg.2166

3. O-Phospho-4-hydroxy-L-threonine:2-oxoglutarate aminotransferase, EC 2.6.1.52
   L-glutamate(1-) + 2-Oxo-3-hydroxy-4-phosphobutanoate <=> 2-Oxoglutarate + O-Phospho-4-hydroxy-L-threonine  (cytosol)
   Genes: 863767.5.peg.2852

4. 4-Hydroxy-L-threonine synthase, EC 4.2.3, 4.2.3.1
   Water + O-Phospho-4-hydroxy-L-threonine => 4-Hydroxy-L-threonine + hydrogenphosphate  (cytosol)
   Genes: 863767.5.peg.2557